Ascorbate and aldarate metabolism in Helicobacter pylori (strain B8)
Subsystem of Path2Models BMID000000141404, a genome-scale metabolic model of Helicobacter pylori (strain B8). It holds 1 reaction.
The model assigns no subsystems; reactions are grouped by the KEGG pathway of their KEGG reaction, so a group may be only a fragment of its pathway. Arrows are two-way because the pipeline did not curate directions.

- H2O + UDP-D-glucose(2-) + 2 NAD(+) <-> 3 H(+) + 2 NADH(2-) + UDP-alpha-D-glucuronate(3-) in the intracellular. UDP-glucose:NAD+ 6-oxidoreductase (EC 1.1.1.22), no gene assigned.